miBC2022_Pumilibacter_muris_CLA_AA_M08-draft (thh32/MiMiC2): alpha-tomatine degradation
Organism: an organism or community that the file does not name
14 reactions and 1 gene.

- H2O + CELB -> 2 beta-D-Glucose in the cytosol. cellobiose glucohydrolase (EC 3.2.1.21), encoded by NODE_7_length_161188_cov_341.758775_86347_84212.
- H2O + CELB -> 2 D-Glucose in the cytosol. cellobiose glucohydrolase (EC 3.2.1.21), encoded by NODE_7_length_161188_cov_341.758775_86347_84212.
- H2O + alpha-Methyl-D-glucoside <-> D-Glucose + Methanol in the cytosol. beta-glucosidase (methyl-alpha-D-glucoside) (EC 3.2.1.21), encoded by NODE_7_length_161188_cov_341.758775_86347_84212.
- H2O + beta-Methylglucoside <-> D-Glucose + Methanol in the cytosol. beta-glucosidase (EC 3.2.1.21), encoded by NODE_7_length_161188_cov_341.758775_86347_84212.
- H2O + beta-D-Glucosyl-2-coumarinate -> D-Glucose + 2-Coumarinate in the cytosol. beta-D-Glucosyl-2-coumarinate glucohydrolase (EC 3.2.1.21), encoded by NODE_7_length_161188_cov_341.758775_86347_84212.
- H2O + D-Glucoside -> D-Glucose + ROH in the cytosol. D-Glucoside glucohydrolase (EC 3.2.1.21), encoded by NODE_7_length_161188_cov_341.758775_86347_84212.
- H2O + Cyanoglycoside -> D-Glucose + Cyanohydrin in the cytosol. Cyanoglycoside glucohydrolase (EC 3.2.1.21), encoded by NODE_7_length_161188_cov_341.758775_86347_84212. KEGG R04949; MetaNetX MNXR109242.
- H2O + beta-Cellobiose -> 2 beta-D-Glucose in the cytosol. cellobiose glucohydrolase (EC 3.2.1.21), encoded by NODE_7_length_161188_cov_341.758775_86347_84212.
- H2O + alpha-Cellobiose -> 2 ALPHA-D-GLUCOSE in the cytosol. cellobiose glucohydrolase (EC 3.2.1.21), encoded by NODE_7_length_161188_cov_341.758775_86347_84212.
- H2O + Cyanoglycoside -> beta-D-Glucose + Cyanohydrin in the cytosol. Cyanoglycoside glucohydrolase (EC 3.2.1.21), encoded by NODE_7_length_161188_cov_341.758775_86347_84212.
- H2O + Cyanoglycoside -> Cyanohydrin + ALPHA-D-GLUCOSE in the cytosol. Cyanoglycoside glucohydrolase (EC 3.2.1.21), encoded by NODE_7_length_161188_cov_341.758775_86347_84212.
- H2O + beta-D-Glucosyl-2-coumarinate -> beta-D-Glucose + 2-Coumarinate in the cytosol. beta-D-Glucosyl-2-coumarinate glucohydrolase (EC 3.2.1.21), encoded by NODE_7_length_161188_cov_341.758775_86347_84212.
- H2O + beta-D-Glucosyl-2-coumarinate -> 2-Coumarinate + ALPHA-D-GLUCOSE in the cytosol. beta-D-Glucosyl-2-coumarinate glucohydrolase (EC 3.2.1.21), encoded by NODE_7_length_161188_cov_341.758775_86347_84212.
- H2O + Cellulose -> beta-D-Glucose in the cytosol. 1,4-beta-D-Glucan glucohydrolase (EC 3.2.1.21), encoded by NODE_7_length_161188_cov_341.758775_86347_84212.